Metabolic pathways - Piscinibacter gummiphilus (part 3 of 9)
KEGG pathway rgu01100
Organism: Piscinibacter gummiphilus (Prokaryotes > Bacteria > Betaproteobacteria > Piscinibacter)
Derived from the reference map by orthology, which does not show that the pathway is active here.

## Ornithine biosynthesis, glutamate => ornithine (module M00028, complete in this genome)
(5) N-Acetylornithine <=> L-Ornithine. N-Acetylornithine + L-Glutamate <=> L-Ornithine + N-Acetyl-L-glutamate (R02282, EC 2.3.1.35). Catalysed by glutamate N-acetyltransferase / amino-acid N-acetyltransferase: argJ.

## Guanine ribonucleotide biosynthesis, IMP => GDP,GTP (module M00050, complete in this genome)
(1) IMP <=> Xanthosine 5'-phosphate. IMP + NAD+ + H2O <=> Xanthosine 5'-phosphate + NADH + H+ (R01130, EC 1.1.1.205). Catalysed by IMP dehydrogenase: A4W93_15155.
(2) Xanthosine 5'-phosphate <=> GMP. ATP + Xanthosine 5'-phosphate + Ammonia <=> AMP + Diphosphate + GMP (R01230, EC 6.3.5.2). Catalysed by GMP synthase (glutamine-hydrolysing): A4W93_01935, guaA (A4W93_15145). Alternatively: ATP + Xanthosine 5'-phosphate + L-Glutamine + H2O <=> AMP + Diphosphate + GMP + L-Glutamate (R01231, EC 6.3.5.2). Catalysed by GMP synthase (glutamine-hydrolysing): A4W93_01935, guaA.
(3) GMP <=> GDP. ATP + GMP <=> ADP + GDP (R00332, EC 2.7.4.8). Catalysed by guanylate kinase: A4W93_22085.
(4) GDP <=> GTP. ATP + GDP <=> ADP + GTP (R00330, EC 2.7.4.6). Catalysed by nucleoside-diphosphate kinase: A4W93_12870.

## Pyrimidine ribonucleotide biosynthesis, UMP => UDP/UTP,CDP/CTP (module M00052, complete in this genome)
(1) UMP <=> UDP. ATP + UMP <=> ADP + UDP (R00158, EC 2.7.4.22). Catalysed by uridylate kinase: A4W93_12985.
(2) UDP <=> UTP. ATP + UDP <=> ADP + UTP (R00156, EC 2.7.4.6). Catalysed by nucleoside-diphosphate kinase: A4W93_12870.
(3) UTP <=> CTP. ATP + UTP + Ammonia <=> ADP + Orthophosphate + CTP (R00571, EC 6.3.4.2). Catalysed by CTP synthase: pyrG (A4W93_09015). Alternatively: ATP + UTP + L-Glutamine + H2O <=> ADP + Orthophosphate + CTP + L-Glutamate (R00573, EC 6.3.4.2). Catalysed by CTP synthase: pyrG.
(4) CTP <=> CDP. ATP + CDP <=> ADP + CTP (R00570, EC 2.7.4.6). Catalysed by nucleoside-diphosphate kinase: A4W93_12870.

## ADP-LDmanHep biosynthesis, sedoheptulose-7P => ADP-LDmanHep (module M00064, complete in this genome)
(1) Sedoheptulose 7-phosphate <=> D-glycero-beta-D-manno-Heptose 7-phosphate (R05645, EC 5.3.1.28). Catalysed by D-sedoheptulose 7-phosphate isomerase: A4W93_28060.
(2) D-glycero-beta-D-manno-Heptose 7-phosphate <=> D-glycero-beta-D-manno-Heptose 1,7-bisphosphate. ATP + D-glycero-beta-D-manno-Heptose 7-phosphate <=> ADP + D-glycero-beta-D-manno-Heptose 1,7-bisphosphate (R05646, EC 2.7.1.167). Catalysed by D-glycero-beta-D-manno-heptose-7-phosphate kinase: A4W93_08160.
(3) D-glycero-beta-D-manno-Heptose 1,7-bisphosphate <=> D-glycero-beta-D-manno-Heptose 1-phosphate. D-glycero-beta-D-manno-Heptose 1,7-bisphosphate + H2O <=> D-glycero-beta-D-manno-Heptose 1-phosphate + Orthophosphate (R05647, EC 3.1.3.82). Catalysed by D-glycero-D-manno-heptose 1,7-bisphosphate phosphatase: A4W93_25605.
(4) D-glycero-beta-D-manno-Heptose 1-phosphate <=> ADP-D-glycero-beta-D-manno-heptose. ATP + D-glycero-beta-D-manno-Heptose 1-phosphate <=> Diphosphate + ADP-D-glycero-beta-D-manno-heptose (R05644, EC 2.7.7.70). Catalysed by D-glycero-beta-D-manno-heptose 1-phosphate adenylyltransferase: A4W93_26555.
(5) ADP-D-glycero-beta-D-manno-heptose <=> ADP-L-glycero-beta-D-manno-heptose (R05176, EC 5.1.3.20). Catalysed by ADP-L-glycero-D-manno-heptose 6-epimerase: A4W93_08155.

## Tyrosine degradation, tyrosine => homogentisate (module M00044, complete in this genome)
(1) L-Tyrosine <=> 3-(4-Hydroxyphenyl)pyruvate. L-Tyrosine + 2-Oxoglutarate <=> 3-(4-Hydroxyphenyl)pyruvate + L-Glutamate (R00734, EC 2.6.1.57, 2.6.1.9). Catalysed by histidinol-phosphate aminotransferase: A4W93_04880, A4W93_09280; aromatic-amino-acid transaminase: A4W93_09320, A4W93_28200.
(2) 3-(4-Hydroxyphenyl)pyruvate <=> Homogentisate. 3-(4-Hydroxyphenyl)pyruvate + Oxygen <=> Homogentisate + CO2 (R02521, EC 1.13.11.27). Catalysed by 4-hydroxyphenylpyruvate dioxygenase: A4W93_11745, A4W93_14410.
(3) Homogentisate <=> 4-Maleylacetoacetate. Homogentisate + Oxygen <=> 4-Maleylacetoacetate (R02519, EC 1.13.11.5). Catalysed by homogentisate 1,2-dioxygenase: A4W93_14445.
(4) 4-Maleylacetoacetate <=> 4-Fumarylacetoacetate (R03181, EC 5.2.1.2). Catalysed by maleylacetoacetate isomerase: A4W93_10470.
(5) 4-Fumarylacetoacetate <=> Acetoacetate + Fumarate. Acetoacetate + Fumarate <=> 4-Fumarylacetoacetate + H2O (R01364, EC 3.7.1.2). Catalysed by fumarylacetoacetase: A4W93_14450; fumarylacetoacetate (FAA) hydrolase: A4W93_27890.

## Pantothenate biosynthesis, valine/L-aspartate => pantothenate (module M00119, complete in this genome)
(1) L-Valine <=> 3-Methyl-2-oxobutanoic acid. Reaction R01214 (A4W93_28260), as in step 5 of module M00019.
(2) 3-Methyl-2-oxobutanoic acid <=> 2-Dehydropantoate. 5,10-Methylenetetrahydrofolate + 3-Methyl-2-oxobutanoic acid + H2O <=> Tetrahydrofolate + 2-Dehydropantoate (R01226, EC 2.1.2.11). Catalysed by 3-methyl-2-oxobutanoate hydroxymethyltransferase: panB (A4W93_07780).
(3) 2-Dehydropantoate <=> (R)-Pantoate. (R)-Pantoate + NADP+ <=> 2-Dehydropantoate + NADPH + H+ (R02472, EC 1.1.1.169). Catalysed by 2-dehydropantoate 2-reductase: A4W93_01835, A4W93_03005, A4W93_03575, A4W93_25250.
(4) New starting compound: L-Aspartate <=> beta-Alanine. L-Aspartate <=> beta-Alanine + CO2 (R00489, EC 4.1.1.11). Catalysed by aspartate 1-decarboxylase: A4W93_02085.
(5) (R)-Pantoate + beta-Alanine <=> Pantothenate. ATP + (R)-Pantoate + beta-Alanine <=> AMP + Diphosphate + Pantothenate (R02473, EC 6.3.2.1). Catalysed by pantoate--beta-alanine ligase: A4W93_07775.

## Coenzyme A biosynthesis, pantothenate => CoA (module M00120, complete in this genome)
(1) Pantothenate <=> D-4'-Phosphopantothenate. ATP + Pantothenate <=> ADP + D-4'-Phosphopantothenate (R03018, EC 2.7.1.33). Catalysed by type III pantothenate kinase: A4W93_25660.
(2) D-4'-Phosphopantothenate <=> (R)-4'-Phosphopantothenoyl-L-cysteine. CTP + D-4'-Phosphopantothenate + L-Cysteine <=> CMP + Diphosphate + (R)-4'-Phosphopantothenoyl-L-cysteine (R04231, EC 6.3.2.5). Catalysed by phosphopantothenoylcysteine decarboxylase / phosphopantothenate---cysteine ligase: A4W93_12130.
(3) (R)-4'-Phosphopantothenoyl-L-cysteine <=> Pantetheine 4'-phosphate. (R)-4'-Phosphopantothenoyl-L-cysteine <=> Pantetheine 4'-phosphate + CO2 (R03269, EC 4.1.1.36). Catalysed by phosphopantothenoylcysteine decarboxylase / phosphopantothenate---cysteine ligase: A4W93_12130.
(4) Pantetheine 4'-phosphate <=> Dephospho-CoA. ATP + Pantetheine 4'-phosphate <=> Diphosphate + Dephospho-CoA (R03035, EC 2.7.7.3). Catalysed by pantetheine-phosphate adenylyltransferase: A4W93_04910.
(5) Dephospho-CoA <=> CoA. ATP + Dephospho-CoA <=> ADP + CoA (R00130, EC 2.7.1.24). Catalysed by dephospho-CoA kinase: A4W93_24555.

## Biotin biosynthesis, pimeloyl-ACP/CoA => biotin (module M00123, complete in this genome)
(1) Pimeloyl-[acyl-carrier protein] <=> 8-Amino-7-oxononanoate. Pimeloyl-[acyl-carrier protein] + L-Alanine <=> 8-Amino-7-oxononanoate + Acyl-carrier protein + CO2 (R10124, EC 2.3.1.47). Catalysed by 8-amino-7-oxononanoate synthase: A4W93_27895, A4W93_29125.
(2) New starting compound: Pimeloyl-CoA <=> 8-Amino-7-oxononanoate. Pimeloyl-CoA + L-Alanine <=> 8-Amino-7-oxononanoate + CoA + CO2 (R03210, EC 2.3.1.47). Catalysed by 8-amino-7-oxononanoate synthase: A4W93_27895, A4W93_29125.
(3) 8-Amino-7-oxononanoate <=> 7,8-Diaminononanoate. S-Adenosyl-L-methionine + 8-Amino-7-oxononanoate <=> S-Adenosyl-4-methylthio-2-oxobutanoate + 7,8-Diaminononanoate (R03231, EC 2.6.1.62). Catalysed by adenosylmethionine---8-amino-7-oxononanoate aminotransferase: A4W93_29115.
(4) 7,8-Diaminononanoate <=> Dethiobiotin. ATP + 7,8-Diaminononanoate + CO2 <=> ADP + Orthophosphate + Dethiobiotin (R03182, EC 6.3.3.3). Catalysed by dethiobiotin synthetase: A4W93_29120.
(5) Dethiobiotin <=> Biotin. Dethiobiotin + Sulfur donor + 2 S-Adenosyl-L-methionine + 2 e- + 2 H+ <=> Biotin + 2 L-Methionine + 2 5'-Deoxyadenosine (R01078, EC 2.8.1.6). Catalysed by biotin synthase: A4W93_07785.

## Molybdenum cofactor biosynthesis, GTP => molybdenum cofactor (module M00880, complete in this genome)
(1) GTP <=> (8S)-3',8-Cyclo-7,8-dihydroguanosine 5'-triphosphate. GTP + S-Adenosyl-L-methionine + Reduced acceptor <=> (8S)-3',8-Cyclo-7,8-dihydroguanosine 5'-triphosphate + 5'-Deoxyadenosine + L-Methionine + Acceptor (R09394, EC 4.1.99.22). Catalysed by GTP 3',8-cyclase: A4W93_16035.
(2) (8S)-3',8-Cyclo-7,8-dihydroguanosine 5'-triphosphate <=> Precursor Z. (8S)-3',8-Cyclo-7,8-dihydroguanosine 5'-triphosphate + H2O <=> Precursor Z + Diphosphate (R11372, EC 4.6.1.17). Catalysed by cyclic pyranopterin monophosphate synthase: moaC (A4W93_01205).
(3) Precursor Z <=> Molybdopterin. Precursor Z + 2 Thiocarboxy-[sulfur-carrier protein] <=> Molybdopterin + 2 Sulfur-carrier protein (R09395, EC 2.8.1.12). Catalysed by molybdopterin synthase catalytic subunit: A4W93_15685.
(4) Molybdopterin <=> Adenylated molybdopterin. ATP + Molybdopterin <=> Diphosphate + Adenylated molybdopterin (R09726, EC 2.7.7.75). Catalysed by molybdopterin adenylyltransferase: A4W93_09070.
(5) Adenylated molybdopterin <=> Molybdoenzyme molybdenum cofactor. Adenylated molybdopterin + Molybdate <=> Molybdoenzyme molybdenum cofactor + AMP + H2O (R09735, EC 2.10.1.1). Catalysed by molybdopterin molybdotransferase: A4W93_15695.

## Adenine ribonucleotide biosynthesis, IMP => ADP,ATP (module M00049, complete in this genome)
(1) IMP <=> N6-(1,2-Dicarboxyethyl)-AMP. GTP + IMP + L-Aspartate <=> GDP + Orthophosphate + N6-(1,2-Dicarboxyethyl)-AMP (R01135, EC 6.3.4.4). Catalysed by adenylosuccinate synthase: A4W93_12940.
(2) N6-(1,2-Dicarboxyethyl)-AMP <=> AMP. N6-(1,2-Dicarboxyethyl)-AMP <=> Fumarate + AMP (R01083, EC 4.3.2.2). Catalysed by adenylosuccinate lyase: A4W93_02255.
(3) AMP <=> ADP. ATP + AMP <=> 2 ADP (R00127, EC 2.7.4.3). Catalysed by adenylate kinase: A4W93_14095.
(4) ADP <=> ATP. ATP + NDP <=> ADP + Nucleoside triphosphate (R00331, EC 2.7.4.6). Catalysed by nucleoside-diphosphate kinase: A4W93_12870.

## CMP-KDO biosynthesis, ribulose-5P => CMP-KDO (module M00063, complete in this genome)
(1) D-Ribulose 5-phosphate <=> D-Arabinose 5-phosphate. D-Arabinose 5-phosphate <=> D-Ribulose 5-phosphate (R01530, EC 5.3.1.13). Catalysed by arabinose-5-phosphate isomerase: A4W93_29155.
(2) D-Arabinose 5-phosphate <=> 3-Deoxy-D-manno-octulosonate 8-phosphate. 3-Deoxy-D-manno-octulosonate 8-phosphate + Orthophosphate <=> Phosphoenolpyruvate + D-Arabinose 5-phosphate + H2O (R03254, EC 2.5.1.55). Catalysed by 2-dehydro-3-deoxyphosphooctonate aldolase (KDO 8-P synthase): A4W93_09010.
(3) 3-Deoxy-D-manno-octulosonate 8-phosphate <=> 3-Deoxy-D-manno-octulosonate. 3-Deoxy-D-manno-octulosonate 8-phosphate + H2O <=> 3-Deoxy-D-manno-octulosonate + Orthophosphate (R03350, EC 3.1.3.45). Catalysed by 3-deoxy-D-manno-octulosonate 8-phosphate phosphatase (KDO 8-P phosphatase): A4W93_29160.
(4) 3-Deoxy-D-manno-octulosonate <=> CMP-3-deoxy-D-manno-octulosonate. CTP + 3-Deoxy-D-manno-octulosonate <=> Diphosphate + CMP-3-deoxy-D-manno-octulosonate (R03351, EC 2.7.7.38). Catalysed by 3-deoxy-manno-octulosonate cytidylyltransferase (CMP-KDO synthetase): A4W93_14100.

## Pentose phosphate pathway, non-oxidative phase, fructose-6P => ribose-5P (module M00007, complete in this genome)
(1) D-Fructose 6-phosphate + D-Glyceraldehyde 3-phosphate <=> D-Erythrose 4-phosphate + D-Xylulose 5-phosphate (R01067, EC 2.2.1.1). Catalysed by transketolase: A4W93_26455.
(2) D-Erythrose 4-phosphate + D-Fructose 6-phosphate <=> Sedoheptulose 7-phosphate + D-Glyceraldehyde 3-phosphate. Sedoheptulose 7-phosphate + D-Glyceraldehyde 3-phosphate <=> D-Erythrose 4-phosphate + D-Fructose 6-phosphate (R08575, EC 2.2.1.2). Catalysed by transaldolase: A4W93_05855.
(3) Sedoheptulose 7-phosphate + D-Glyceraldehyde 3-phosphate <=> D-Ribose 5-phosphate + D-Xylulose 5-phosphate (R01641, EC 2.2.1.1). Catalysed by transketolase: A4W93_26455.
(4) D-Xylulose 5-phosphate <=> D-Ribulose 5-phosphate. D-Ribulose 5-phosphate <=> D-Xylulose 5-phosphate (R01529, EC 5.1.3.1). Catalysed by ribulose-phosphate 3-epimerase: A4W93_02425.
(5) D-Ribulose 5-phosphate <=> D-Ribose 5-phosphate. Reaction R01056. No gene is listed for this step.

## Entner-Doudoroff pathway, glucose-6P => glyceraldehyde-3P + pyruvate (module M00008, complete in this genome)
(1) beta-D-Glucose 6-phosphate <=> D-Glucono-1,5-lactone 6-phosphate. beta-D-Glucose 6-phosphate + NADP+ <=> D-Glucono-1,5-lactone 6-phosphate + NADPH + H+ (R02736, EC 1.1.1.363, 1.1.1.49). Catalysed by glucose-6-phosphate 1-dehydrogenase: A4W93_04320, A4W93_05850.
(2) D-Glucono-1,5-lactone 6-phosphate <=> 6-Phospho-D-gluconate. D-Glucono-1,5-lactone 6-phosphate + H2O <=> 6-Phospho-D-gluconate (R02035, EC 3.1.1.31). Catalysed by 6-phosphogluconolactonase: A4W93_04305; 6-phosphogluconolactonase: A4W93_17640.
(3) 6-Phospho-D-gluconate <=> 2-Dehydro-3-deoxy-6-phospho-D-gluconate. 6-Phospho-D-gluconate <=> 2-Dehydro-3-deoxy-6-phospho-D-gluconate + H2O (R02036, EC 4.2.1.12). Catalysed by phosphogluconate dehydratase: A4W93_04310, A4W93_19705.
(4) 2-Dehydro-3-deoxy-6-phospho-D-gluconate <=> D-Glyceraldehyde 3-phosphate + Pyruvate (R05605, EC 4.1.2.14). Catalysed by 2-dehydro-3-deoxyphosphogluconate aldolase / (4S)-4-hydroxy-2-oxoglutarate aldolase: A4W93_04315, A4W93_19710.

## Assimilatory sulfate reduction, sulfate => H2S (module M00176, complete in this genome)
(1) Sulfate <=> Adenylyl sulfate. ATP + Sulfate <=> Diphosphate + Adenylyl sulfate (R00529, EC 2.7.7.4). Catalysed by sulfate adenylyltransferase subunit 1: A4W93_10935; sulfate adenylyltransferase subunit 2: A4W93_10940.
(2) Adenylyl sulfate <=> 3'-Phosphoadenylyl sulfate. ATP + Adenylyl sulfate <=> ADP + 3'-Phosphoadenylyl sulfate (R00509, EC 2.7.1.25). Catalysed by adenylylsulfate kinase: A4W93_07945, A4W93_08495.
(3) 3'-Phosphoadenylyl sulfate <=> Sulfite. Thioredoxin + 3'-Phosphoadenylyl sulfate <=> Thioredoxin disulfide + Sulfite + Adenosine 3',5'-bisphosphate (R02021, EC 1.8.4.8). Catalysed by phosphoadenosine phosphosulfate reductase: A4W93_10945.
(4) Sulfite <=> Hydrogen sulfide. Hydrogen sulfide + 3 NADP+ + 3 H2O <=> Sulfite + 3 NADPH + 3 H+ (R00858, EC 1.8.1.2). Catalysed by sulfite reductase (NADPH) flavoprotein alpha-component: A4W93_01300; sulfite reductase (NADPH) hemoprotein beta-component: A4W93_10955.

## Glycine cleavage system (module M00621, complete in this genome)
(1) Glycine + Lipoylprotein <=> [Protein]-S8-aminomethyldihydrolipoyllysine + CO2 (R03425, EC 1.4.4.2). Catalysed by glycine cleavage system P protein (glycine dehydrogenase): A4W93_16680.
(2) [Protein]-S8-aminomethyldihydrolipoyllysine + Tetrahydrofolate <=> Dihydrolipoylprotein + 5,10-Methylenetetrahydrofolate + Ammonia (R04125, EC 2.1.2.10). Catalysed by glycine cleavage system T protein (aminomethyltransferase): gcvT (A4W93_16670).
(3) Dihydrolipoylprotein <=> Lipoylprotein. Dihydrolipoylprotein + NAD+ <=> Lipoylprotein + NADH + H+ (R03815, EC 1.8.1.4). Catalysed by dihydrolipoyl dehydrogenase: A4W93_10420, A4W93_12825.
(4) From the substrate of step 2: Glycine + Tetrahydrofolate <=> Ammonia + 5,10-Methylenetetrahydrofolate. Glycine + Tetrahydrofolate + NAD+ <=> 5,10-Methylenetetrahydrofolate + Ammonia + CO2 + NADH + H+ (R01221, EC 1.4.1.27). Catalysed by glycine cleavage system P protein (glycine dehydrogenase): A4W93_16680; dihydrolipoyl dehydrogenase: A4W93_10420, A4W93_12825; glycine cleavage system T protein (aminomethyltransferase): gcvT; glycine cleavage system H protein: A4W93_16675.

## Leucine biosynthesis, 2-oxoisovalerate => 2-oxoisocaproate (module M00432, complete in this genome)
(1) 3-Methyl-2-oxobutanoic acid + Acetyl-CoA <=> alpha-Isopropylmalate. alpha-Isopropylmalate + CoA <=> Acetyl-CoA + 3-Methyl-2-oxobutanoic acid + H2O (R01213, EC 2.3.3.13). Catalysed by 2-isopropylmalate synthase: A4W93_10780, A4W93_10785.
(2) alpha-Isopropylmalate => (2R,3S)-3-Isopropylmalate. alpha-Isopropylmalate <=> 2-Isopropylmaleate + H2O (R03968, EC 4.2.1.33). Catalysed by 3-isopropylmalate/(R)-2-methylmalate dehydratase large subunit: A4W93_11625, A4W93_22335; 3-isopropylmalate/(R)-2-methylmalate dehydratase small subunit: A4W93_11635, A4W93_22340. Then: (2R,3S)-3-Isopropylmalate <=> 2-Isopropylmaleate + H2O (R04001, EC 4.2.1.33). Catalysed by 3-isopropylmalate/(R)-2-methylmalate dehydratase large subunit: A4W93_11625, A4W93_22335; 3-isopropylmalate/(R)-2-methylmalate dehydratase small subunit: A4W93_11635, A4W93_22340.
(3) (2R,3S)-3-Isopropylmalate <=> 4-Methyl-2-oxopentanoate. (2R,3S)-3-Isopropylmalate + NAD+ <=> (2S)-2-Isopropyl-3-oxosuccinate + NADH + H+ (R04426, EC 1.1.1.85). Catalysed by 3-isopropylmalate dehydrogenase: A4W93_11640. Then: 4-Methyl-2-oxopentanoate + CO2 <=> (2S)-2-Isopropyl-3-oxosuccinate (R01652). Non-enzymatic.

## Fatty acid biosynthesis, initiation (module M00082, complete in this genome)
(1) Acetyl-CoA <=> Malonyl-CoA. ATP + Acetyl-CoA + HCO3- <=> ADP + Orthophosphate + Malonyl-CoA (R00742, EC 6.4.1.2). Catalysed by acetyl-CoA carboxylase, biotin carboxylase subunit: A4W93_24065; acetyl-CoA carboxylase carboxyl transferase subunit alpha: A4W93_14280; acetyl-CoA carboxylase carboxyl transferase subunit beta: A4W93_11675; acetyl-CoA carboxylase biotin carboxyl carrier protein: A4W93_24060, A4W93_24220.
(2) Malonyl-CoA <=> Malonyl-[acyl-carrier protein]. Malonyl-CoA + Acyl-carrier protein <=> CoA + Malonyl-[acyl-carrier protein] (R01626, EC 2.3.1.39). Catalysed by [acyl-carrier-protein] S-malonyltransferase: A4W93_17560, A4W93_23390.
(3) From the substrate of step 1: Acetyl-CoA <=> Acetyl-[acyl-carrier protein]. Reaction R01624. No gene is listed for this step.
(4) Acetyl-[acyl-carrier protein] + Malonyl-[acyl-carrier protein] <=> Acetoacetyl-[acp]. Reaction R04355 (A4W93_12560, A4W93_12595, A4W93_25770, A4W93_23375, A4W93_25755), as in step 1 of module M00083.
* Alternative to steps 3-4: Acetyl-CoA + Malonyl-[acyl-carrier protein] <=> Acetoacetyl-[acp]. Acetyl-CoA + Malonyl-[acyl-carrier protein] <=> Acetoacetyl-[acp] + CoA + CO2 (R10707, EC 2.3.1.180). Catalysed by 3-oxoacyl-[acyl-carrier-protein] synthase III: A4W93_18385, A4W93_23395.

## dTDP-L-Rha biosynthesis, Glc-1P => dTDP-L-Rha (module M00793, complete in this genome)
(1) D-Glucose 1-phosphate <=> dTDP-glucose. dTTP + D-Glucose 1-phosphate <=> Diphosphate + dTDP-glucose (R02328, EC 2.7.7.24). Catalysed by glucose-1-phosphate thymidylyltransferase: A4W93_23450.
(2) dTDP-glucose <=> dTDP-4-oxo-6-deoxy-D-glucose. dTDP-glucose <=> dTDP-4-oxo-6-deoxy-D-glucose + H2O (R06513, EC 4.2.1.46). Catalysed by dTDP-glucose 4,6-dehydratase: A4W93_23440.
(3) dTDP-4-oxo-6-deoxy-D-glucose <=> dTDP-4-dehydro-beta-L-rhamnose (R06514, EC 5.1.3.13). Catalysed by dTDP-4-dehydrorhamnose 3,5-epimerase: A4W93_15760, A4W93_23455.
(4) dTDP-4-dehydro-beta-L-rhamnose <=> dTDP-L-rhamnose. dTDP-L-rhamnose + NADP+ <=> dTDP-4-dehydro-beta-L-rhamnose + NADPH + H+ (R02777, EC 1.1.1.133). Catalysed by dTDP-4-dehydrorhamnose reductase: A4W93_23445.

## Lipoic acid biosynthesis, plants and bacteria, octanoyl-ACP => dihydrolipoyl-E2/H (module M00881, complete in this genome)
(1) Octanoyl-[acp] <=> [Lipoyl-carrier protein E2]-N6-octanoyl-L-lysine. Octanoyl-[acp] + Lipoyl-carrier protein E2 <=> [Lipoyl-carrier protein E2]-N6-octanoyl-L-lysine + Acyl-carrier protein (R12427, EC 2.3.1.181). Catalysed by lipoyl(octanoyl) transferase: A4W93_26130.
(2) [Lipoyl-carrier protein E2]-N6-octanoyl-L-lysine <=> Enzyme N6-(dihydrolipoyl)lysine. [Lipoyl-carrier protein E2]-N6-octanoyl-L-lysine + [Fe-S] cluster scaffold protein carrying a [4Fe-4S]2+ cluster + 2 S-Adenosyl-L-methionine + 2 Reduced [2Fe-2S] ferredoxin + 8 H+ <=> Enzyme N6-(dihydrolipoyl)lysine + [Fe-S] cluster scaffold protein + 2 Hydrogen sulfide + 4 Fe2+ + 2 L-Methionine + 2 5'-Deoxyadenosine + 2 Oxidized [2Fe-2S] ferredoxin (R12423, EC 2.8.1.8). Catalysed by lipoyl synthase: A4W93_26125.
(3) From the substrate of step 1: Octanoyl-[acp] <=> [Glycine cleavage system H]-N6-octanoyl-L-lysine. Octanoyl-[acp] + Glycine cleavage system H <=> [Glycine cleavage system H]-N6-octanoyl-L-lysine + Acyl-carrier protein (R12428, EC 2.3.1.181). Catalysed by lipoyl(octanoyl) transferase: A4W93_26130.
(4) [Glycine cleavage system H]-N6-octanoyl-L-lysine <=> Dihydrolipoylprotein. [Glycine cleavage system H]-N6-octanoyl-L-lysine + [Fe-S] cluster scaffold protein carrying a [4Fe-4S]2+ cluster + 2 S-Adenosyl-L-methionine + 2 Reduced [2Fe-2S] ferredoxin + 8 H+ <=> Dihydrolipoylprotein + [Fe-S] cluster scaffold protein + 2 Hydrogen sulfide + 4 Fe2+ + 2 L-Methionine + 2 5'-Deoxyadenosine + 2 Oxidized [2Fe-2S] ferredoxin (R12424, EC 2.8.1.8). Catalysed by lipoyl synthase: A4W93_26125.

## Guanine ribonucleotide degradation, GMP => Urate (module M00959, complete in this genome)
(1) GMP <=> Guanosine. GMP + H2O <=> Guanosine + Orthophosphate (R01227, EC 3.1.3.5). Catalysed by 5'-nucleotidase: A4W93_05530, A4W93_24625; 5'/3'-nucleotidase: A4W93_16325.
(2) Guanosine <=> Guanine. Guanosine + Orthophosphate <=> Guanine + alpha-D-Ribose 1-phosphate (R02147, EC 2.4.2.1). Catalysed by purine-nucleoside/S-methyl-5'-thioadenosine phosphorylase / adenosine deaminase: A4W93_10475; purine/pyrimidine-nucleoside phosphorylase: A4W93_19200.
(3) Guanine <=> Xanthine. Guanine + H2O <=> Xanthine + Ammonia (R01676, EC 3.5.4.3). Catalysed by guanine deaminase: A4W93_06310.
(4) Xanthine <=> Urate. Reaction R02103 (A4W93_14895, A4W93_14890, A4W93_06315, A4W93_06320, A4W93_14885), as in step 7 of module M00958.

## UDP-GalNAcA biosynthesis, UDP-GlcNAc => UDP-GalNAcA (module M01036, complete in this genome)
(1) UDP-N-acetyl-alpha-D-glucosamine <=> UDP-N-acetyl-2-amino-2-deoxy-D-glucuronate. UDP-N-acetyl-alpha-D-glucosamine + 2 NAD+ + H2O <=> UDP-N-acetyl-2-amino-2-deoxy-D-glucuronate + 2 NADH + 2 H+ (R00421, EC 1.1.1.136). Catalysed by UDP-N-acetyl-D-glucosamine/UDP-N-acetyl-D-galactosamine dehydrogenase: A4W93_21255.
(2) UDP-N-acetyl-2-amino-2-deoxy-D-glucuronate <=> UDP-N-acetyl-D-galactosaminuronic acid (R08706, EC 5.1.3.45). Catalysed by UDP-N-acetylglucosamine/UDP-N-acetyl-alpha-D-glucosaminouronate 4-epimerase: A4W93_21250.
(3) From the substrate of step 1: UDP-N-acetyl-alpha-D-glucosamine <=> UDP-N-acetyl-D-galactosamine (R00418, EC 5.1.3.7). Catalysed by UDP-N-acetylglucosamine/UDP-N-acetyl-alpha-D-glucosaminouronate 4-epimerase: A4W93_21250.
(4) UDP-N-acetyl-D-galactosamine <=> UDP-N-acetyl-D-galactosaminuronic acid. UDP-N-acetyl-D-galactosamine + 2 NAD+ + H2O <=> UDP-N-acetyl-D-galactosaminuronic acid + 2 NADH + 2 H+ (R06894, EC 1.1.1.-). Catalysed by UDP-N-acetyl-D-glucosamine/UDP-N-acetyl-D-galactosamine dehydrogenase: A4W93_21255.

## UDP-MurNAc biosynthesis, anhMurNAc => UDP-MurNAc (module M00996, complete in this genome)
(1) 1,6-Anhydro-N-acetyl-beta-muramate <=> N-Acetylmuramic acid 6-phosphate. ATP + 1,6-Anhydro-N-acetyl-beta-muramate + H2O <=> ADP + N-Acetylmuramic acid 6-phosphate (R12755, EC 2.7.1.170). Catalysed by anhydro-N-acetylmuramic acid kinase: A4W93_04810.
(2) N-Acetylmuramic acid 6-phosphate <=> N-Acetylmuramate. N-Acetylmuramic acid 6-phosphate + H2O <=> N-Acetylmuramate + Orthophosphate (R11785, EC 3.1.3.105). Catalysed by N-acetyl-D-muramate 6-phosphate phosphatase: A4W93_08225.
(3) N-Acetylmuramate <=> N-Acetylmuramic acid alpha-1-phosphate. N-Acetylmuramate + ATP <=> N-Acetylmuramic acid alpha-1-phosphate + ADP (R11024, EC 2.7.1.221). Catalysed by N-acetylmuramate 1-kinase: A4W93_26790.
(4) N-Acetylmuramic acid alpha-1-phosphate <=> UDP-N-acetylmuramate. N-Acetylmuramic acid alpha-1-phosphate + UTP <=> UDP-N-acetylmuramate + Diphosphate (R11025, EC 2.7.7.99). Catalysed by N-acetyl-alpha-D-muramate 1-phosphate uridylyltransferase: A4W93_26470.

## Serine biosynthesis, glycerate-3P => serine (module M00020, complete in this genome)
(1) 3-Phospho-D-glycerate <=> 3-Phosphonooxypyruvate. 3-Phospho-D-glycerate + NAD+ <=> 3-Phosphonooxypyruvate + NADH + H+ (R01513, EC 1.1.1.95). Catalysed by D-3-phosphoglycerate dehydrogenase / 2-oxoglutarate reductase: A4W93_00710, A4W93_03765, A4W93_09660.
(2) 3-Phosphonooxypyruvate <=> O-Phospho-L-serine. O-Phospho-L-serine + 2-Oxoglutarate <=> 3-Phosphonooxypyruvate + L-Glutamate (R04173, EC 2.6.1.52). Catalysed by phosphoserine aminotransferase: A4W93_08200.
(3) O-Phospho-L-serine <=> L-Serine. O-Phospho-L-serine + H2O <=> L-Serine + Orthophosphate (R00582, EC 3.1.3.3). Catalysed by phosphoserine phosphatase: A4W93_15525.

## Phenylalanine biosynthesis, chorismate => phenylpyruvate => phenylalanine (module M00024, complete in this genome)
(1) Chorismate <=> Prephenate (R01715, EC 5.4.99.5). Catalysed by chorismate mutase / prephenate dehydratase: A4W93_08195.
(2) Prephenate <=> Phenylpyruvate. Prephenate <=> Phenylpyruvate + H2O + CO2 (R01373, EC 4.2.1.51). Catalysed by chorismate mutase / prephenate dehydratase: A4W93_08195.
(3) Phenylpyruvate <=> L-Phenylalanine. L-Phenylalanine + 2-Oxoglutarate <=> Phenylpyruvate + L-Glutamate (R00694, EC 2.6.1.57, 2.6.1.9). Catalysed by histidinol-phosphate aminotransferase: A4W93_04880, A4W93_09280; aromatic-amino-acid transaminase: A4W93_09320, A4W93_28200.

## Proline biosynthesis, glutamate => proline (module M00015, complete in this genome)
(1) L-Glutamate <=> L-Glutamyl 5-phosphate. ATP + L-Glutamate <=> ADP + L-Glutamyl 5-phosphate (R00239, EC 2.7.2.11). Catalysed by glutamate 5-kinase: A4W93_24435.
(2) L-Glutamyl 5-phosphate <=> L-Glutamate 5-semialdehyde. L-Glutamate 5-semialdehyde + Orthophosphate + NADP+ <=> L-Glutamyl 5-phosphate + NADPH + H+ (R03313, EC 1.2.1.41). Catalysed by glutamate-5-semialdehyde dehydrogenase: A4W93_27085.
(3) L-Glutamate 5-semialdehyde <=> (S)-1-Pyrroline-5-carboxylate. L-Glutamate 5-semialdehyde <=> (S)-1-Pyrroline-5-carboxylate + H2O (R03314). Non-enzymatic.
(4) (S)-1-Pyrroline-5-carboxylate <=> L-Proline. L-Proline + NADP+ <=> (S)-1-Pyrroline-5-carboxylate + NADPH + H+ (R01251, EC 1.5.1.2). Catalysed by pyrroline-5-carboxylate reductase: A4W93_07695, A4W93_28140.

## Dissimilatory nitrate reduction, nitrate => ammonia (module M00530, complete in this genome)
(1) Nitrate <=> Nitrite. Nitrite + Acceptor + H2O <=> Nitrate + Reduced acceptor (R00798, EC 1.7.99.-). Catalysed by assimilatory nitrate reductase catalytic subunit: A4W93_09200; nitrate reductase (cytochrome): A4W93_14870; nitrate reductase (cytochrome), electron transfer subunit: A4W93_14875. Alternatively: 2 Ferrocytochrome + Nitrate <=> 2 Ferricytochrome + Nitrite + H2O (R03071, EC 1.9.6.1). Catalysed by nitrate reductase (cytochrome): A4W93_14870.
(2) Nitrite <=> Ammonia. Ammonia + 3 NAD+ + 2 H2O <=> Nitrite + 3 NADH + 3 H+ (R00787, EC 1.7.1.15). Catalysed by nitrite reductase (NADH) large subunit: A4W93_14735; nitrite reductase (NADH) small subunit: A4W93_14740.

## Phosphatidylethanolamine (PE) biosynthesis, PA => PS => PE (module M00093, complete in this genome)
(1) Phosphatidate <=> CDP-diacylglycerol. CTP + Phosphatidate <=> Diphosphate + CDP-diacylglycerol (R01799, EC 2.7.7.41). Catalysed by phosphatidate cytidylyltransferase: A4W93_13000, A4W93_21970, A4W93_22425.
(2) CDP-diacylglycerol <=> Phosphatidylserine. CDP-diacylglycerol + L-Serine <=> CMP + Phosphatidylserine (R01800, EC 2.7.8.8). Catalysed by CDP-diacylglycerol---serine O-phosphatidyltransferase: A4W93_10775, A4W93_13730.
(3) Phosphatidylserine <=> Phosphatidylethanolamine. Phosphatidylserine <=> Phosphatidylethanolamine + CO2 (R02055, EC 4.1.1.65). Catalysed by phosphatidylserine decarboxylase: A4W93_26335.

## Arginine biosynthesis, ornithine => arginine (module M00844, complete in this genome)
(1) Carbamoyl phosphate + L-Ornithine <=> L-Citrulline. Carbamoyl phosphate + L-Ornithine <=> Orthophosphate + L-Citrulline (R01398, EC 2.1.3.3). Catalysed by ornithine carbamoyltransferase: A4W93_10260, A4W93_18250.
(2) L-Citrulline + L-Aspartate <=> N-(L-Arginino)succinate. ATP + L-Citrulline + L-Aspartate <=> AMP + Diphosphate + N-(L-Arginino)succinate (R01954, EC 6.3.4.5). Catalysed by argininosuccinate synthase: A4W93_09185.
(3) N-(L-Arginino)succinate <=> L-Arginine + Fumarate. N-(L-Arginino)succinate <=> Fumarate + L-Arginine (R01086, EC 4.3.2.1). Catalysed by argininosuccinate lyase: A4W93_20235.

## GDP-Man biosynthesis, Fru-6P => GDP-Man (module M01000, complete in this genome)
(1) D-Fructose 6-phosphate <=> D-Mannose 6-phosphate. D-Mannose 6-phosphate <=> D-Fructose 6-phosphate (R00772, EC 5.3.1.8). Catalysed by mannose-1-phosphate guanylyltransferase / mannose-6-phosphate isomerase: cpsB (A4W93_06260), cpsB (A4W93_23460).
(2) D-Mannose 6-phosphate <=> D-Mannose 1-phosphate (R01818, EC 5.4.2.8). Catalysed by phosphomannomutase: A4W93_11880.
(3) D-Mannose 1-phosphate <=> GDP-mannose. GTP + D-Mannose 1-phosphate <=> Diphosphate + GDP-mannose (R00885, EC 2.7.7.13). Catalysed by mannose-1-phosphate guanylyltransferase: A4W93_06265; mannose-1-phosphate guanylyltransferase / mannose-6-phosphate isomerase: cpsB.

## Polyamine biosynthesis, arginine => ornithine => putrescine (module M00134, complete in this genome)
(1) L-Arginine <=> L-Ornithine. L-Arginine + H2O <=> L-Ornithine + Urea (R00551, EC 3.5.3.1). Catalysed by arginase: A4W93_20690.
(2) L-Ornithine <=> Putrescine. L-Ornithine <=> Putrescine + CO2 (R00670, EC 4.1.1.17). Catalysed by ornithine decarboxylase: A4W93_10240.

## Glutathione biosynthesis, glutamate => glutathione (module M00118, complete in this genome)
(1) L-Glutamate <=> gamma-L-Glutamyl-L-cysteine. ATP + L-Glutamate + L-Cysteine <=> ADP + Orthophosphate + gamma-L-Glutamyl-L-cysteine (R00894, EC 6.3.2.2). Catalysed by glutamate---cysteine ligase: A4W93_09945, A4W93_27560; glutamate---cysteine ligase / carboxylate-amine ligase: A4W93_04750.
(2) gamma-L-Glutamyl-L-cysteine <=> Glutathione. ATP + gamma-L-Glutamyl-L-cysteine + Glycine <=> ADP + Orthophosphate + Glutathione (R00497, EC 6.3.2.3). Catalysed by glutathione synthase: A4W93_27550.

## Phosphate acetyltransferase-acetate kinase pathway, acetyl-CoA => acetate (module M00579, complete in this genome)
(1) Acetyl-CoA <=> Acetyl phosphate. Acetyl-CoA + Orthophosphate <=> CoA + Acetyl phosphate (R00230, EC 2.3.1.8). Catalysed by phosphate acetyltransferase: A4W93_02450, A4W93_10180.
(2) Acetyl phosphate <=> Acetate. ATP + Acetate <=> ADP + Acetyl phosphate (R00315, EC 2.7.2.1). Catalysed by acetate kinase: A4W93_02440, A4W93_10185.

## Proline degradation, proline => glutamate (module M00970, complete in this genome)
(1) L-Proline <=> (S)-1-Pyrroline-5-carboxylate. L-Proline + Quinone <=> (S)-1-Pyrroline-5-carboxylate + Hydroquinone (R01253, EC 1.5.5.2). Catalysed by RHH-type transcriptional regulator, proline utilization regulon repressor / proline dehydrogenase / delta 1-pyrroline-5-carboxylate dehydrogenase: A4W93_07700.
(2) (S)-1-Pyrroline-5-carboxylate <=> L-Glutamate 5-semialdehyde. L-Glutamate 5-semialdehyde <=> (S)-1-Pyrroline-5-carboxylate + H2O (R03314). Non-enzymatic.
(3) L-Glutamate 5-semialdehyde <=> L-Glutamate. L-Glutamate 5-semialdehyde + NADP+ + H2O <=> L-Glutamate + NADPH + H+ (R13148, EC 1.2.1.88). Catalysed by RHH-type transcriptional regulator, proline utilization regulon repressor / proline dehydrogenase / delta 1-pyrroline-5-carboxylate dehydrogenase: A4W93_07700.

## GDP-L-Fuc biosynthesis, GDP-Man => GDP-L-Fuc (module M01016, complete in this genome)
(1) GDP-mannose <=> GDP-4-dehydro-6-deoxy-D-mannose. GDP-mannose <=> GDP-4-dehydro-6-deoxy-D-mannose + H2O (R00888, EC 4.2.1.47). Catalysed by GDPmannose 4,6-dehydratase: A4W93_23470, A4W93_23480.
(2) GDP-4-dehydro-6-deoxy-D-mannose <=> GDP-L-fucose. GDP-L-fucose + NADP+ <=> GDP-4-dehydro-6-deoxy-D-mannose + NADPH + H+ (R05692, EC 1.1.1.271). Catalysed by GDP-L-fucose synthase: A4W93_23465.

## Pentose phosphate pathway (Pentose phosphate cycle) (module M00004, partly present)
(1) beta-D-Glucose 6-phosphate <=> D-Glucono-1,5-lactone 6-phosphate. Reaction R02736 (A4W93_04320, A4W93_05850), as in step 1 of module M00008. Alternatively: beta-D-Glucose 6-phosphate + NAD+ <=> D-Glucono-1,5-lactone 6-phosphate + NADH + H+ (R10907, EC 1.1.1.363). Catalysed by glucose-6-phosphate 1-dehydrogenase: A4W93_04320, A4W93_05850.
(2) D-Glucono-1,5-lactone 6-phosphate <=> 6-Phospho-D-gluconate. Reaction R02035 (A4W93_04305, A4W93_17640), as in step 2 of module M00008.
(3) 6-Phospho-D-gluconate <=> D-Ribulose 5-phosphate. Reaction R01528 or R10221. No gene is listed for this step.
(4) D-Ribulose 5-phosphate <=> D-Xylulose 5-phosphate. Reaction R01529 (A4W93_02425), as in step 4 of module M00007.
(5) From the product of step 3: D-Ribulose 5-phosphate <=> D-Ribose 5-phosphate. Reaction R01056. No gene is listed for this step.
(6) D-Ribose 5-phosphate + D-Xylulose 5-phosphate <=> Sedoheptulose 7-phosphate + D-Glyceraldehyde 3-phosphate. Reaction R01641 (A4W93_26455), as in step 3 of module M00007.
(7) Sedoheptulose 7-phosphate + D-Glyceraldehyde 3-phosphate <=> D-Erythrose 4-phosphate + D-Fructose 6-phosphate. Reaction R08575 (A4W93_05855), as in step 2 of module M00007.
(8) D-Erythrose 4-phosphate + D-Xylulose 5-phosphate <=> D-Fructose 6-phosphate + D-Glyceraldehyde 3-phosphate. Reaction R01067 (A4W93_26455), as in step 1 of module M00007.
